Biosynthesis of unsaturated fatty acids in Saccharomyces cerevisiae S288C
Subsystem of Model Exported from COBRA Toolbox (hongzhonglu/yeast_GEM_multi_omics_analysis), a genome-scale metabolic model of Saccharomyces cerevisiae S288C. It holds 25 reactions and 8 genes.

1. peroxisomal acyl-CoA thioesterase (r_0849)
   H2O + stearoyl-CoA -> coenzyme A + H+ + stearate  (cytoplasm)
   Genes: TES1

2. enoyl-ACP reductase (butanoyl-ACP) (r_2151)
   H+ + NADPH + trans-but-2-enoyl-ACP -> NADP(+) + butanoyl-ACP  (cytoplasm)
   Genes: ETR1

3. enoyl-ACP reductase (hexanoyl-ACP) (r_2152)
   H+ + NADPH + trans-hex-2-enoyl-ACP -> NADP(+) + hexanoyl-ACP  (cytoplasm)
   Genes: ETR1

4. enoyl-ACP reductase (octanoyl-ACP) (r_2153)
   H+ + NADPH + trans-oct-2-enoyl-ACP -> NADP(+) + octanoyl-ACP  (cytoplasm)
   Genes: ETR1

5. B-ketoacyl-CoA reductase ((S)-3-hydroxytetradecanoyl-CoA) (r_2161)
   H+ + 3-oxotetradecanoyl-CoA + NADPH -> NADP(+) + (S)-3-hydroxytetradecanoyl-CoA  (cytoplasm)
   Genes: IFA38

6. B-ketoacyl-CoA reductase ((S)-3-hydroxypalmitoyl-CoA) (r_2162)
   H+ + 3-oxopalmitoyl-CoA + NADPH -> NADP(+) + (S)-3-hydroxypalmitoyl-CoA  (cytoplasm)
   Genes: IFA38

7. B-ketoacyl-CoA reductase (3-hydroxyoctadecanoyl-CoA) (r_2163)
   H+ + 3-oxooctadecanoyl-CoA + NADPH -> NADP(+) + 3-hydroxyoctadecanoyl-CoA  (cytoplasm)
   Genes: IFA38

8. B-ketoacyl-CoA reductase (3-hydroxyicosanoyl-CoA) (r_2164)
   H+ + 3-oxoicosanoyl-CoA + NADPH -> NADP(+) + 3-hydroxyicosanoyl-CoA  (cytoplasm)
   Genes: IFA38

9. B-ketoacyl-CoA reductase ((S)-3-hydroxyhexacosanoyl-CoA) (r_2167)
   H+ + 3-oxohexacosanoyl-CoA + NADPH -> NADP(+) + (S)-3-hydroxyhexacosanoyl-CoA  (cytoplasm)
   Genes: IFA38

10. trans-2-enoyl-CoA reductase (n-C14:0CoA) (r_2175)
   H+ + NADPH + trans-tetradec-2-enoyl-CoA -> myristoyl-CoA + NADP(+)  (cytoplasm)
   Genes: TSC13

11. trans-2-enoyl-CoA reductase (n-C16:0CoA) (r_2176)
   H+ + NADPH + trans-hexadec-2-enoyl-CoA -> palmitoyl-CoA + NADP(+)  (cytoplasm)
   Genes: TSC13

12. palmitoyl-CoA desaturase (n-C16:0CoA -> n-C16:1CoA), ER membrane (r_2182)
   H+ + palmitoyl-CoA + oxygen + NADH -> 2 H2O + palmitoleoyl-CoA(4-) + NAD  (cytoplasm)
   Genes: OLE1

13. trans-2-enoyl-CoA reductase (n-C18:0CoA) (r_2177)
   H+ + NADPH + trans-octadec-2-enoyl-CoA -> stearoyl-CoA + NADP(+)  (cytoplasm)
   Genes: TSC13

14. stearoyl-CoA desaturase (n-C18:0CoA -> n-C18:1CoA), ER membrane (r_2183)
   H+ + stearoyl-CoA + oxygen + NADH -> 2 H2O + NAD + oleoyl-CoA  (cytoplasm)
   Genes: OLE1

15. trans-2-enoyl-CoA reductase (n-C20:0CoA) (r_2178)
   H+ + NADPH + trans-icos-2-enoyl-CoA -> icosanoyl-CoA + NADP(+)  (cytoplasm)
   Genes: TSC13

16. elongase II or III (3-oxodocosanoyl-CoA) (r_2158)
   malonyl-CoA + H+ + icosanoyl-CoA -> carbon dioxide + coenzyme A + 3-oxodocosanoyl-CoA  (cytoplasm)
   Genes: ELO2 or ELO3

17. B-ketoacyl-CoA reductase (3-hydroxydocosanoyl-CoA) (r_2165)
   H+ + 3-oxodocosanoyl-CoA + NADPH -> NADP(+) + 3-hydroxydocosanoyl-CoA  (cytoplasm)
   Genes: IFA38

18. B-hydroxyacyl-CoA dehydratase (trans-docos-2-enoyl-CoA) (r_2172)
   3-hydroxydocosanoyl-CoA <-> H2O + trans-docos-2-enoyl-CoA  (cytoplasm)
   Genes: PHS1

19. trans-2-enoyl-CoA reductase (n-C22:0CoA) (r_2179)
   H+ + NADPH + trans-docos-2-enoyl-CoA -> docosanoyl-CoA + NADP(+)  (cytoplasm)
   Genes: TSC13

20. elongase II or III (3-oxotetracosanoyl-CoA) (r_2159)
   malonyl-CoA + H+ + docosanoyl-CoA -> carbon dioxide + coenzyme A + 3-oxotetracosanoyl-CoA  (cytoplasm)
   Genes: ELO2 or ELO3

21. B-ketoacyl-CoA reductase (3-hydroxytetracosanoyl-CoA) (r_2166)
   H+ + 3-oxotetracosanoyl-CoA + NADPH -> NADP(+) + 3-hydroxytetracosanoyl-CoA  (cytoplasm)
   Genes: IFA38
   Note: MetaNetX ID curated (PR #220)

22. B-hydroxyacyl-CoA dehydratase (trans-tetracos-2-enoyl-CoA) (r_2173)
   3-hydroxytetracosanoyl-CoA -> H2O + trans-tetracos-2-enoyl-CoA  (cytoplasm)
   Genes: PHS1
   Note: MetaNetX ID curated (PR #220) | rxnDirection curated (PR #227)

23. trans-2-enoyl-CoA reductase (n-C24:0CoA) (r_2180)
   H+ + NADPH + trans-tetracos-2-enoyl-CoA -> tetracosanoyl-CoA + NADP(+)  (cytoplasm)
   Genes: TSC13

24. trans-2-enoyl-CoA reductase (n-C26:0CoA) (r_2181)
   H+ + NADPH + trans-hexacos-2-enoyl-CoA -> NADP(+) + hexacosanoyl-CoA  (cytoplasm)
   Genes: TSC13

25. palmitoyl-CoA hydrolase (r_4583)
   H2O + trans-2,cis-9-octadecadienoyl-CoA -> coenzyme A + H+ + (9Z,12Z)-octadecadienoate  (cytoplasm)
   Note: metabolites observed in metabolomics data (PR #156)